AGORA2 Escherichia coli 88 1467: Exchange/demand reaction
Organism: Escherichia coli 88 1467
575 reactions and 118 genes.

- ATP + H2O → ADP + H+ + phosphate in the cytosol. Demand for ATP, Cytosolic, no gene assigned.
- → DNA replication in the cytosol. DNA replication, encoded by BD99_RS06820 and unknown gene and BD99_RS17410 and unknown gene and BD99_RS02200 and unknown gene and BD99_RS20645 and (BD99_RS01505 or WP_000290823.1 or BD99_RS31770 or WP_000126695.1 or BD99_RS28595 or BD99_RS24800) and unknown gene and (WP_000059116.1 or BD99_RS03315) and BD99_RS03320 and unknown genes and BD99_RS09635 and BD99_RS06750 and unknown gene and (WP_000072067.1 or BD99_RS03330) and (WP_000833626.1 or WP_000918827.1 or BD99_RS06605 or WP_000016225.1) and BD99_RS21445 and (WP_001295576.1 or BD99_RS15980) and (BD99_RS10650 or WP_001281251.1) and BD99_RS02790 and BD99_RS23110.
- → Protein biosynthesis in the cytosol. Protein biosynthesis, encoded by BD99_RS05455 and BD99_RS05525 and BD99_RS13045 and BD99_RS05445 and BD99_RS23185 and BD99_RS08730 and BD99_RS05495 and BD99_RS06020 and BD99_RS05555 and BD99_RS09160 and BD99_RS06015 and BD99_RS01955 and BD99_RS17460 and BD99_RS20635 and BD99_RS05470 and BD99_RS13790 and (WP_000004459.1 or BD99_RS05600) and BD99_RS05440 and BD99_RS05235 and BD99_RS05505 and BD99_RS04160 and BD99_RS23090 and BD99_RS0127850 and (BD99_RS05545 or BD99_RS22355) and BD99_RS05510 and BD99_RS03820 and BD99_RS05520 and BD99_RS05460 and BD99_RS05515 and BD99_RS05570 and BD99_RS19190 and BD99_RS05490 and unknown gene and BD99_RS00805 and BD99_RS13805 and BD99_RS05400 and BD99_RS00800 and BD99_RS05450 and BD99_RS08715 and BD99_RS00560 and BD99_RS09670 and unknown gene and BD99_RS05405 and BD99_RS05535 and unknown gene and BD99_RS13800 and (BD99_RS17990 or BD99_RS22350 or BD99_RS02195) and BD99_RS05530 and BD99_RS14240 and BD99_RS05480 and BD99_RS05560 and BD99_RS01960 and BD99_RS13785 and BD99_RS06610 and BD99_RS08405 and BD99_RS21130 and BD99_RS05825 and BD99_RS11315 and BD99_RS04155 and BD99_RS0125110 and unknown gene and BD99_RS23865 and BD99_RS03815 and BD99_RS00810 and BD99_RS05475 and BD99_RS01965 and BD99_RS13795 and BD99_RS19015 and BD99_RS03310 and BD99_RS05830 and BD99_RS12995 and BD99_RS06120 and BD99_RS05485 and BD99_RS05465 and BD99_RS05500 and BD99_RS01145 and BD99_RS05550.
- → RNA transcription in the cytosol. RNA transcription, encoded by BD99_RS08890 and (WP_000239733.1 or BD99_RS03305) and unknown gene and BD99_RS06655 and BD99_RS10190 and BD99_RS08725 and (BD99_RS06600 or WP_000437371.1) and BD99_RS05565 and unknown gene and BD99_RS01950 and unknown gene and BD99_RS01945 and (WP_001031057.1 or BD99_RS06100).
Boundary reactions, cytosol, leaves the system: 4-Hydroxy-benzyl alcohol; 5-deoxyribose; 5-Methylthio-D-ribose; S-Adenosyl-4-methylthio-2-oxobutanoate; glycolaldehyde; Hydroquinone; Sodium; Biotin; 5-Deoxyadenosine; glycine betaine; KDO(2)-lipid IV(A) with laurate; [ThiS protein].
Boundary reactions, cytosol, both ways: 4,5-dihydroxy-2,3-pentanedione; Produced biomass; 5,6-Dimethylbenzimidazole; Sulfur; Thiocarboxy-[ThiS protein].
Boundary reactions, extracellular space, both ways: 1,5-Diaminopentane; 1-hydroxy S-ibuprofen; 1-hydroxy S-ibuprofen-glucuronide; 1-OH-midazolam-glucuronide; 1-OH-midazolam; 2-Dehydro-3-deoxy-D-gluconate; 2-Demethylmenaquinone 8; 2-hydroxy-atorvastatin-acid / ortho-hydroxy-atorvastatin acid; 2-hydroxy-atorvastatin-acyl-glucuronide; 2-hydroxy-atorvastatin-lactone / ortho-hydroxy-atorvastatin lactone; 2-hydroxy-atorvastatin-lactone-glucuronide; 2-hydroxy-S-ibuprofen; 2-hydroxy S-ibuprofen-glucuronide; 2-Oxobutanoate; 2-Hydroxycarbamazepine; 2-Hydroxy Carbamazepine Glucuronide; 2-Hydroxymetronidazole; 2-Hydroxymetronidazole Glucuronide; L-dopa; 3-hydroxy S-ibuprofen; 3-hydroxy S-ibuprofen-glucuronide; 3-methoxy-acetaminophen; 3-Hydroxycarbamazepine; 3-Hydroxy Carbamazepine Glucuronide; 3-Hydroxydesloratadine; 3-Hydroxydesloratadine Glucuronide; 3-Hydroxy N-Desethylamiodarone (3-Hydroxy_MDEA) (M8); 3-Hydroxy N-Desethylamiodarone Glucuronide (3-Hydroxy_MDEA_Glc) (M15); 3-Hydroxymorphinan; 3-Hydroxymorphinan O-Glucuronide; 4-Aminobutanoate; 4-Aminobenzoate; 4-Dehydroxytempol; 4-Dehydroxytempol 1-O-Glucuronide; 4-OH-midazolam-glucuronide; 4-Hydroxydiclofenac; 4-Hydroxydiclofenac Glucuronide; 4-Hydroxybenzyl Ketoprofen; 4-Hydroxybenzyl Ketoprofen Glucuronide; 4-Hydroxy Levamisole (M1); 4-Hydroxy Levamisole Glucuronide; 4-Hydroxymethamphetamine; 4-Hydroxymethamphetamine Glucuronide; 4-Hydroxypropanolol; 4-Hydroxypropranolol Glucuronide; 4-Hydroxytriazolam; 4-Hydroxy Triazolam Glucuronide; 4-Hydroxyvoriconazole; 4-Hydroxyvoriconazole Glucuronide; 4-OH-midazolam; 5-Aminosalicylic Acid (Mesalamine); 5-Fluorouracil; 5-Methyltetrahydrofolate; 5-Hydroxy-Sulfapyridine; 5-Hydroxy-Sulfapyridine-O-Glucuronide; 5-hydroxy-fluvastatin; 5-hydroxy-fluvastatin-glucuronide; 6-beta-OH-gliclazide; 6-beta-OH-gliclazide-glucuronide; 6-hydroxy-fluvastatin; 6-hydroxy-fluvastatin-glucuronide; 7-Aminoclonazepam; 7-beta-OH-gliclazide; 7-beta-OH-gliclazide-glucuronide; 7-Dehydrochenodeoxycholate; 3alpha,12alpha-Dihydroxy-7-oxo-5beta-cholanate; 7-hydroxy-Efavirenz; 7-hydroxy-Efavirenz Glucuronide; 8,14-Dihydroxyefavirenz; 8,14-Dihydroxyefavirenz Glucuronide; 8-hydroxy-Efavirenz; 8-hydroxy-Efavirenz Glucuronide; chenodeoxycholate; L-cysteate(1-); N-Hydroxylated Phenacetin; N-Hydroxylated Phenacetin Glucuronide; R-6-Hydroxywarfarin; R-6-Hydroxywarfarin Glucuronate; R-7-Hydroxywarfarin; R-7-Hydroxy Warfarin Glucuronate; R-8-Hydroxywarfarin; R-8-Hydroxywarfarin Glucuronate; S-4-Hydroxywarfarin; S-4-Hydroxywarfarin Glucuronate; S-6-Hydroxywarfarin; S-6-Hydroxywarfarin Glucuronate; Acetate; N-Acetyl-5-Aminosalicylic Acid; Acetyl 4-Aminobenzoylglycine; Acetyl 4-Aminobenzoylglycine Glucuronide; Acetaldehyde; N-acetyl-D-glucosamine; N-Acetylisoniazid; acetaminophen/ paracetamol; Acetaminophen Glucuronide; Acetaminophen glucuronide; Adenosine; Adenosylcobalamin; 2-Oxoglutarate; D-alanine; L-alanine; L-alanyl-L-aspartate; L-alanyl-L-glutamine; L-alanyl-L-glutamate; L-alanylglycine; L-alanyl-L-histidine; L-alanyl-L-leucine; L-alanyl-L-threonine; Allantoin; 4-Hydroxyalprazolam; 4-Hydroxyalprazolam Glucuronide; Alpha-Hydroxyalprazolam; Alpha-Hydroxyalprazolam Glucuronide; Desmethylalfentanil (AM14); Desmethylalfentanil Glucuronide (AM14 Glucuronide); AM1c (cyclosporine); AM1c-glucuronide (cyclosporine); N-(4-Hydroxyphenyl)Propanamide (AM5); N-(4-Hydroxyphenyl)Propanamide Glucuronide (AM5 Glucuronide); Desmethylnoralfentanil (AM6); Desmethylnoralfentanil Glucuronide (AM6 Glucuronide); Amiodarone; Carboxylamiodarone (M12); Carboxylamiodarone Glucuronide (M19); Amiodarone Glucuronide (M16); 4-Aminobenzoylglycine; 4-Aminobenzoylglycine Glucuronide; Oxidation Product Of M3 M6; Amantadine M6 Glucuronide; 7-Amino Nitrozepam; L-arabinose; Arbutin; L-arginine; L-asparagine; arsenite; arsenate; L-aspartate; atorvastatin-acid; atorvastatin-acyl-glucuronide / G2; atorvastatin-ether-glucuronide -G1; atorvastatin-lactone; atorvastatin-lactone-ether-glucuronide / G3; (Bis-(P-Hydroxyphenyl)-Pyridyl-2-Methane; Bis-(P-Hydroxy-Phenyl)-Pyridyl-2-Methane Glucuronide; BILR 355; BILR M10; BILR M12; BILR M14; BILR M15; BILR M16.
Boundary reactions, extracellular space, both ways: BILR M7; Bosentan; Bosentan Glucuronide; Biotin; butanesulfonate; benzoate; Benzoic Acid Glucuronide; Benzamide; calcium(2+); S-carboxy ibuprofen; S-carboxy ibuprofen glucuronide; Cob(I)alamin; Cob(II)alamin; Carbamazepine; Carbamazepine Glucuronide; Cadmium; CD6168; CD6168 Glucuronide; L-cysteinylglycine; Chloramphenicol; Chloramphenicol 3-Glucuronide; Choline; Cholate; Citrate; Chloride; Celecoxib; Carboxycelecoxib; Carboxycelecoxib Glucuronide; Celecoxib Glucuronide; Clopidogrel Carboxylic Acid; Clopidogrel Acyl-Beta-D-Glucuronide; Carbon dioxide; Co2+; L-Carnitine; cerivastatin-M1; cerivastatin-M23; cytosine; crotonobetaine; Cu2+; cerivastatin-M1-glucuronide; cerivastatin-M23-glucuronide; Cyanate; Cytidine; Clonazepam; Deaminated Amiodarone (M5); Deaminated Amiodarone Glucuronide (M14); 2-deoxyadenosine; Diclofenac; Diclofenac Acyl Glucuronide; deoxycholic acid; Deoxycytidine; Di-N-Desethylamiodarone (DDEA); Di-N-Desethylamiodarone Glucuronide Conjugate (DDEA_Glc); Desmethylastemizole; Desmethylastemozole Glucuronide; Gemcitabine; 2,2-Difluorodeoxyuridine; glycochenodeoxycholate; Deoxyguanosine; 2,3-dihydroxicinnamic acid; 3-(2,3-Dihydroxyphenyl)propanoate; Digoxin; Digoxin 16-Glucuronide; Deoxyinosine; Deleobuvir; Deleobuvir Glucuronide; Dimethylamine; Dimethyl sulfide; Dimethyl sulfoxide; 5-O-Desmethyl Donepezil; 6-O-Desmethyldonepezil; Donepezil Metabolite M11; Donepezil Metabolite M12; Donepezil Metabolite M13; Donepezil Metabolite M14; Donepezil Metabolite M9; Etravarine Dihydroxylated (M4, M5, M6); Etravarine Dihydroxylated Glucuronide; Dihydroxyvoriconazole; Dihydroxyvoriconazole Glucuronide; Dopamine; 2-deoxy-D-ribose; Deoxyuridine; Dextrorphan; Dextrorphan O-Glucuronide; Efavirenz; Efavirenz Glucuronide; Eltrombopag; Eltrombopag Glucuronide (M2); Eltrombopag M3 (Glucuronide Conjugate); Eltrombopag M4 (Glucuronide Conjugate); Estradiol c; 17beta-estradiol 3-glucosiduronic acid; Estriol c; 16-Glucuronide-estriol; Estrone cytosol; estrone 3-glucosiduronic acid; Ethanolamine; ethanesulfonate; Ethanol; Ezetimibe; Ezetimibe Glucuronide; formaldehyde; 5-Fluorocytosine; Fe2+; Fe3+; Ferrichrome; Folate; Formate; D-Fructose; D-Fructuronate; L-Fucose 1-phosphate; Fumarate; fluvastatin; fluvstatin-glucuronide; des-isopropyl-dihydro-fluvastatin-tetranor; des-isopropyl-dihydro-fluvastatin-tetranor-glucuronide; D-Glucose 6-phosphate; D-Galactose; D-Galactarate; D-Galactonate; galactitol; D-Galacturonate; D-Glucosamine; gamma-butyrobetaine; glycocholate; glucuronide-conjugate of 3-methoxy-acetaminophen; D-glucose; D-gluconate; D-glucarate(2-); D-glucuronate; L-glutamine; Galantamine; Galantamine Glucuronide; L-glutamate; Glycine; Glycyl-L-asparagine; Glycyl-L-aspartate; glycine betaine; Glycerol; Glycerol 3-phosphate; Gly-Cys; Glycyl-L-glutamine; Glycyl-L-glutamate; Glycylleucine; Glycyl-L-methionine; Glycylphenylalanine; Glycylproline; Glycyl-L-tyrosine; Gemfibrozil.
Boundary reactions, extracellular space, both ways: Gemfibrozil 1-O-Beta-Glucuronide; Gemfibrozil M1 (4-Ring Hydroxylated Metabolite); Gemfibrozil M2 (Benzyl Alcohol Metabolite); Gemfibrozil M3 (Benzoic Acid Metabolite); M3 Glucuronide; M2 Glucuronide; M1 Glucuronide; Guanosine; glucuronide-thiomethyl-acetaminophen conjugate; proton; Hydrogen; Water; Hexadecanoate (n-C16:0); hexanesulfonate; Hg2+; L-histidine; Hesperetin; Hesperetin 3,7-Diglucuronide; Hesperetin 3-O-Glucuronide (Aglycone Of Hesperidin); Hesperetin 3-O-Sulfate; Hesperetin 3-O-Glucuronide 7-Sulfate; Hesperetin 7-O-Glucuronide (Aglycone Of Hesperidin); Hesperetin 7-O-Sulfate; Hesperetin 7-O-Glucuronide 3-Sulfate; Hypoxanthine; ibuprofen-S; ibuprofen acyl glucuronide; L-Idonate; L-isoleucine; Indomethacin; Indomethacin Glucuronide; indole-3-acetate; Indole; Inosine; Indinavir; Indanyl Glucuronide M1; Isethionic acid; Isoniazid; Isosorbide 5-Mononitrate; Isosorbide 5-Mononitrate 2-Beta-D-Glucuronide; potassium; Ketoprofen (2-(3-Benzoylphenyl)Propionic Acid); Ketoprofen Glucuronide; D-lactate; L-lactate; Lactulose; Lactose; L-leucine; Losartan-E3174/ losartan-M6; Losartan; Losartan-N1-glucuronide; Losartan-M4 (glucuronide derivative); Losartan-N2-glucuronide / Losartan-M7; L-lysine; L-malate; Maltose; Maltohexaose; maltotriose; D-Mannose; D-Mannose 6-phosphate; mannotriose (beta-1,4); Midazolam; Midazolam Glucuronide; Midazolam-Glucuronide; Melibiose; methanol; D-Methionine; L-methionine; L-methionyl-L-alanine; L-methionine-R-sulfoxide; L-Methionine Sulfoxide; magnesium; Misonidazole; Misonidazole Glucuronide; Mn2+; D-Mannitol; 3-(n-Morpholino)Propanesulfonic Acid; Menaquinone 7; Menaquinone 8; Morphine; Morphine 3-Glucuronide; Morphine 6-Glucuronide; methanesulfonate; Metronidazole; Metronidazole Beta-D-Glucuronide; Sodium; Nicotinate; Nicotinamide; Nitrosochloramphenicol; Ammonium; NMN; Nitrite; Nitrate; Nisoldipine (M5); Nisoldipine (M5) Glucuronide; Norverapamil; Norverapamil Glucuronide; Nitrazepam, Benzalin, Neozepam; O2; octadecanoate (n-C18:0); O-Desmethylepigalantamine; O-Desmethylepigalantamine Glucuronide; O-Desmethylgalantamine; O-Desmethylgalantamine Glucuronide; Etravarine Monohydroxylated (M1, M2, M3); Etravarine Monohydroxylated Glucuronide (M7); P-Hydroxyphenobarbital; Phenobarbital O-Glucuronide; Ornithine; oxalate(2-); phenylacetate; Lead; p-Cresol; L-phenylalanine; Protoheme; p-hydroxyphenylpropionic acid; 3-(3-Hydroxyphenyl)Propionate Glucuronide; Phenacetin Glucuronide; hydrogenphosphate; Pimelate; (R)-Pantothenate; Propionate; Diphosphate; Phenylpropanoate; L-proline; Probenecid; Probenecid Acyl Beta-D-Glucuronide; Prontosil; Prontosil Glucuronide; Propranolol; Propranolol Glucuronide; Paroxetine Mi; Paroxetine Mii; Paroxetine Mii Glucuronide; Paroxetine Mi Glucuronide; Putrescine; pitavastatin; pitavastatin-glucuronide; pravastatin; pravastatin glucuronide; Pyridoxamine; Pyridoxal; Pyridoxine; R406; Lactam N-Glucuronide Of R406; R529; Glucuronide R529; R788 (Fostamatinib); Regorafenib; regorafenib-N-ß-glucuronide.
Boundary reactions, extracellular space, both ways: Repaglinide; Repaglinide Acyl-Beta-D-Glucuronide; D-ribose; Riboflavin; SKF 104557 (N-Despropyl Ropinirole); SKF 104557 Carbamyl Glucuronide; SKF 96990; SKF 96990 Glucuronide; Hydroxy Ropinirole; SKF 89124 Glucuronide; rosuvastatin; rosuvastatin-glucuronide; Salicin; Sb-611855 (Intermediate Of M3); Sb_Y (Intermediate Of M4); D-glucitol; SCH 488128; SCH 57871; SCH 57871 Glucuronide; selenate; selenite; D-serine; L-serine; Nw 1689 (N-Dealkylated Safinamide); Nw 1689 Acyl Glucuronide; Sulfathiazole; Sulfathiazole Glucuronide; Siroheme; simvastatin-acyl-glucuronide; 2-Sulfamoylacetylphenol; 2-Sulfamoylacetylphenol Glucuronide; simvastatin dihydroxy acid form; SN-38; SN38 glucuronide; sulfate; Spermidine; Sulfinpyrazone; Sulfinpyrazone Glucuronide; Sulfinpyrazone Sulfone; Sulfinpyrazone Sulfone Glucuronide; Sitagliptin; Sitagliptin M3 (Ether Glucuronide Conjugate Of A Hydroxylated Derivative); Sitagliptin M4 (N-Carbomyl Glucuronide Conjugate); Succinate; Sucrose; sulfoacetate; D-Tagaturonate; N-(2-Methyl-3-Chlorophenyl)-Anthranilic Acid; Taurine; taurocholate; taurochenodeoxycholate; Taurodeoxycholic acid; Troglitazone; Troglitazone Glucuronide; 5,6,7,8-Tetrahydrofolate; Thiamin; L-threonine; thiomethyl-sulphoxide-conjugate-acetaminophen; Thymidine; Tolfenamic Acid; Tolfenamic Acid 1A; Tolfenamic Acid 1B; Tolfenamic Acid 1X; Tolfenamic Acid 2; Tolfenamic Acid 2A; Tolfenamic Acid 3; Tolfenamic Acid 4; N-(2-Hydroxymethyl-3-Chlorophenyl)-Anthranilic Acid; N-(2-Hydroxymethyl-3-Chloro-4-Hydroxyphenyl)-Anthranilic Acid; N-(2-Formyl-3-Chlorophenyl) Anthranilic Acid; N-(2-Methyl-3- Chloro-4-Hydroxyphenyl)-Anthranilic Acid; Tolfenamic Acid M4A; N-(2-Methyl-3-Chloro-5-Hydroxyphenyl)-Anthranilic Acid; Tolfenamic Acid M5A; Tolfenamic Acid M5B; N-(2-Carboxy-3-Chlorophenyl)-Anthranilic Acid; N-(2-Methyl-3-Chloro-4-Metoxyphenyl)-Anthranilic Acid; Telmisartan; Telmisartan Glucuronide; trimethylamine; thiomethyl-conjugate-acetaminophen; Trimethylamine N-oxide; Tolcapone; Tolcapone N-Acetyl Amino Metabolite; Tolcapone N-Acetyl Amino Glucuronide; Tolcapone Amine Derivative; Tolcapone Amine Glucuronide; Tolcapone 3-Beta-D-Glucuronide; Tempol 1-O-Glucuronide And 4-O-Glucoside; Tempol 4-O-Glucoside; Tempol 4-O-Glucuronide; Tempol Hydroxylamine; Trehalose; L-tryptophan; thiomethyl-sulphoxide-acetaminophen-glucuronide; thiosulfate(2-); tetradecanoate (n-C14:0); L-tyrosine; uracil; Uridine; L-valine; Xanthine; aldehydo-D-xylose; Zinc.